One subsystem of Model Exported from COBRA Toolbox (emilpaulitz/PCM), a genome-scale metabolic model of an organism or community that the file does not name: 5926 reactions and 125 genes (part 14 of 225).

781. ATPase, EC 3.6.3.14
   Adenosine 5-diphosphate [chloroplast] + Orthophosphate [chloroplast] + 4 H+, proton [thylakoidLumen] + 0.00481268 prot_G01660 [chloroplast] + 0.0328775 prot_G01681 [chloroplast] + 0.0162728 prot_G01766 [chloroplast] + 0.032 prot_G01773 [chloroplast] + 0.0149979 prot_P56759 [chloroplast] + 0.00568091 prot_P56760 [chloroplast] -> H2O, water [chloroplast] + Adenosine 5-triphosphate [chloroplast] + 3 H+, proton [chloroplast]
   Genes: ATTanz_1_CG10200 and ATTanz_1_CG10210 and ATTanz_1_CG10670 and ATTanz_1_CG10860 and AtCg00130 and AtCg00140
   Rhea 13065, 13066; KEGG R00086; MetaNetX MNXR153054

782. ATPase (reversible), EC 3.6.3.14
   H2O, water [chloroplast] + Adenosine 5-triphosphate [chloroplast] + 3 H+, proton [chloroplast] + 0.00481268 prot_G01660 [chloroplast] + 0.0328775 prot_G01681 [chloroplast] + 0.0162728 prot_G01766 [chloroplast] + 0.032 prot_G01773 [chloroplast] + 0.0149979 prot_P56759 [chloroplast] + 0.00568091 prot_P56760 [chloroplast] -> Adenosine 5-diphosphate [chloroplast] + Orthophosphate [chloroplast] + 4 H+, proton [thylakoidLumen]
   Genes: ATTanz_1_CG10200 and ATTanz_1_CG10210 and ATTanz_1_CG10670 and ATTanz_1_CG10860 and AtCg00130 and AtCg00140
   Rhea 13065, 13066; KEGG R00086; MetaNetX MNXR153054

783. ATPase, EC 3.6.3.14
   Adenosine 5-diphosphate [chloroplast] + Orthophosphate [chloroplast] + 4 H+, proton [thylakoidLumen] + 0.032 prot_G01612 [chloroplast] + 0.0328775 prot_G01681 [chloroplast] + 0.00481268 prot_G01758 [chloroplast] + 0.0162728 prot_G01766 [chloroplast] + 0.0149979 prot_P56759 [chloroplast] + 0.00568091 prot_P56760 [chloroplast] -> H2O, water [chloroplast] + Adenosine 5-triphosphate [chloroplast] + 3 H+, proton [chloroplast]
   Genes: ATTanz_1_CG10200 and ATTanz_1_CG10210 and ATTanz_1_CG10660 and ATTanz_1_CG10870 and AtCg00130 and AtCg00140
   Rhea 13065, 13066; KEGG R00086; MetaNetX MNXR153054

784. ATPase (reversible), EC 3.6.3.14
   H2O, water [chloroplast] + Adenosine 5-triphosphate [chloroplast] + 3 H+, proton [chloroplast] + 0.032 prot_G01612 [chloroplast] + 0.0328775 prot_G01681 [chloroplast] + 0.00481268 prot_G01758 [chloroplast] + 0.0162728 prot_G01766 [chloroplast] + 0.0149979 prot_P56759 [chloroplast] + 0.00568091 prot_P56760 [chloroplast] -> Adenosine 5-diphosphate [chloroplast] + Orthophosphate [chloroplast] + 4 H+, proton [thylakoidLumen]
   Genes: ATTanz_1_CG10200 and ATTanz_1_CG10210 and ATTanz_1_CG10660 and ATTanz_1_CG10870 and AtCg00130 and AtCg00140
   Rhea 13065, 13066; KEGG R00086; MetaNetX MNXR153054

785. ATPase, EC 3.6.3.14
   Adenosine 5-diphosphate [chloroplast] + Orthophosphate [chloroplast] + 4 H+, proton [thylakoidLumen] + 0.0328775 prot_G01572 [chloroplast] + 0.00481268 prot_G01687 [chloroplast] + 0.032 prot_G01773 [chloroplast] + 0.0162728 prot_G01787 [chloroplast] + 0.0149979 prot_P56759 [chloroplast] + 0.00568091 prot_P56760 [chloroplast] -> H2O, water [chloroplast] + Adenosine 5-triphosphate [chloroplast] + 3 H+, proton [chloroplast]
   Genes: ATTanz_1_CG10130 and ATTanz_1_CG10370 and ATTanz_1_CG10670 and ATTanz_1_CG10770 and AtCg00130 and AtCg00140
   Rhea 13065, 13066; KEGG R00086; MetaNetX MNXR153054

786. ATPase (reversible), EC 3.6.3.14
   H2O, water [chloroplast] + Adenosine 5-triphosphate [chloroplast] + 3 H+, proton [chloroplast] + 0.0328775 prot_G01572 [chloroplast] + 0.00481268 prot_G01687 [chloroplast] + 0.032 prot_G01773 [chloroplast] + 0.0162728 prot_G01787 [chloroplast] + 0.0149979 prot_P56759 [chloroplast] + 0.00568091 prot_P56760 [chloroplast] -> Adenosine 5-diphosphate [chloroplast] + Orthophosphate [chloroplast] + 4 H+, proton [thylakoidLumen]
   Genes: ATTanz_1_CG10130 and ATTanz_1_CG10370 and ATTanz_1_CG10670 and ATTanz_1_CG10770 and AtCg00130 and AtCg00140
   Rhea 13065, 13066; KEGG R00086; MetaNetX MNXR153054

787. ATPase, EC 3.6.3.14
   Adenosine 5-diphosphate [chloroplast] + Orthophosphate [chloroplast] + 4 H+, proton [thylakoidLumen] + 0.0328775 prot_G01572 [chloroplast] + 0.032 prot_G01637 [chloroplast] + 0.00481268 prot_G01758 [chloroplast] + 0.0162728 prot_G01787 [chloroplast] + 0.0149979 prot_P56759 [chloroplast] + 0.00568091 prot_P56760 [chloroplast] -> H2O, water [chloroplast] + Adenosine 5-triphosphate [chloroplast] + 3 H+, proton [chloroplast]
   Genes: ATTanz_1_CG10130 and ATTanz_1_CG10370 and ATTanz_1_CG10660 and ATTanz_1_CG10780 and AtCg00130 and AtCg00140
   Rhea 13065, 13066; KEGG R00086; MetaNetX MNXR153054

788. ATPase (reversible), EC 3.6.3.14
   H2O, water [chloroplast] + Adenosine 5-triphosphate [chloroplast] + 3 H+, proton [chloroplast] + 0.0328775 prot_G01572 [chloroplast] + 0.032 prot_G01637 [chloroplast] + 0.00481268 prot_G01758 [chloroplast] + 0.0162728 prot_G01787 [chloroplast] + 0.0149979 prot_P56759 [chloroplast] + 0.00568091 prot_P56760 [chloroplast] -> Adenosine 5-diphosphate [chloroplast] + Orthophosphate [chloroplast] + 4 H+, proton [thylakoidLumen]
   Genes: ATTanz_1_CG10130 and ATTanz_1_CG10370 and ATTanz_1_CG10660 and ATTanz_1_CG10780 and AtCg00130 and AtCg00140
   Rhea 13065, 13066; KEGG R00086; MetaNetX MNXR153054

789. ATPase, EC 3.6.3.14
   Adenosine 5-diphosphate [chloroplast] + Orthophosphate [chloroplast] + 4 H+, proton [thylakoidLumen] + 0.0328775 prot_G01680 [chloroplast] + 0.00481268 prot_G01687 [chloroplast] + 0.0162728 prot_G01762 [chloroplast] + 0.032 prot_G01773 [chloroplast] + 0.0149979 prot_P56759 [chloroplast] + 0.00568091 prot_P56760 [chloroplast] -> H2O, water [chloroplast] + Adenosine 5-triphosphate [chloroplast] + 3 H+, proton [chloroplast]
   Genes: ATTanz_1_CG10120 and ATTanz_1_CG10380 and ATTanz_1_CG10670 and ATTanz_1_CG10770 and AtCg00130 and AtCg00140
   Rhea 13065, 13066; KEGG R00086; MetaNetX MNXR153054

790. ATPase (reversible), EC 3.6.3.14
   H2O, water [chloroplast] + Adenosine 5-triphosphate [chloroplast] + 3 H+, proton [chloroplast] + 0.0328775 prot_G01680 [chloroplast] + 0.00481268 prot_G01687 [chloroplast] + 0.0162728 prot_G01762 [chloroplast] + 0.032 prot_G01773 [chloroplast] + 0.0149979 prot_P56759 [chloroplast] + 0.00568091 prot_P56760 [chloroplast] -> Adenosine 5-diphosphate [chloroplast] + Orthophosphate [chloroplast] + 4 H+, proton [thylakoidLumen]
   Genes: ATTanz_1_CG10120 and ATTanz_1_CG10380 and ATTanz_1_CG10670 and ATTanz_1_CG10770 and AtCg00130 and AtCg00140
   Rhea 13065, 13066; KEGG R00086; MetaNetX MNXR153054

791. ATPase, EC 3.6.3.14
   Adenosine 5-diphosphate [chloroplast] + Orthophosphate [chloroplast] + 4 H+, proton [thylakoidLumen] + 0.032 prot_G01637 [chloroplast] + 0.0328775 prot_G01680 [chloroplast] + 0.00481268 prot_G01758 [chloroplast] + 0.0162728 prot_G01762 [chloroplast] + 0.0149979 prot_P56759 [chloroplast] + 0.00568091 prot_P56760 [chloroplast] -> H2O, water [chloroplast] + Adenosine 5-triphosphate [chloroplast] + 3 H+, proton [chloroplast]
   Genes: ATTanz_1_CG10120 and ATTanz_1_CG10380 and ATTanz_1_CG10660 and ATTanz_1_CG10780 and AtCg00130 and AtCg00140
   Rhea 13065, 13066; KEGG R00086; MetaNetX MNXR153054

792. ATPase (reversible), EC 3.6.3.14
   H2O, water [chloroplast] + Adenosine 5-triphosphate [chloroplast] + 3 H+, proton [chloroplast] + 0.032 prot_G01637 [chloroplast] + 0.0328775 prot_G01680 [chloroplast] + 0.00481268 prot_G01758 [chloroplast] + 0.0162728 prot_G01762 [chloroplast] + 0.0149979 prot_P56759 [chloroplast] + 0.00568091 prot_P56760 [chloroplast] -> Adenosine 5-diphosphate [chloroplast] + Orthophosphate [chloroplast] + 4 H+, proton [thylakoidLumen]
   Genes: ATTanz_1_CG10120 and ATTanz_1_CG10380 and ATTanz_1_CG10660 and ATTanz_1_CG10780 and AtCg00130 and AtCg00140
   Rhea 13065, 13066; KEGG R00086; MetaNetX MNXR153054

793. ATPase, EC 3.6.3.14
   Adenosine 5-diphosphate [chloroplast] + Orthophosphate [chloroplast] + 4 H+, proton [thylakoidLumen] + 0.032 prot_G01612 [chloroplast] + 0.0328775 prot_G01645 [chloroplast] + 0.0162728 prot_G01651 [chloroplast] + 0.00481268 prot_G01750 [chloroplast] + 0.0149979 prot_P56759 [chloroplast] + 0.00568091 prot_P56760 [chloroplast] -> H2O, water [chloroplast] + Adenosine 5-triphosphate [chloroplast] + 3 H+, proton [chloroplast]
   Genes: ATTanz_1_CG10050 and ATTanz_1_CG10060 and ATTanz_1_CG10870 and ATTanz_1_CG10960 and AtCg00130 and AtCg00140
   Rhea 13065, 13066; KEGG R00086; MetaNetX MNXR153054

794. ATPase (reversible), EC 3.6.3.14
   H2O, water [chloroplast] + Adenosine 5-triphosphate [chloroplast] + 3 H+, proton [chloroplast] + 0.032 prot_G01612 [chloroplast] + 0.0328775 prot_G01645 [chloroplast] + 0.0162728 prot_G01651 [chloroplast] + 0.00481268 prot_G01750 [chloroplast] + 0.0149979 prot_P56759 [chloroplast] + 0.00568091 prot_P56760 [chloroplast] -> Adenosine 5-diphosphate [chloroplast] + Orthophosphate [chloroplast] + 4 H+, proton [thylakoidLumen]
   Genes: ATTanz_1_CG10050 and ATTanz_1_CG10060 and ATTanz_1_CG10870 and ATTanz_1_CG10960 and AtCg00130 and AtCg00140
   Rhea 13065, 13066; KEGG R00086; MetaNetX MNXR153054

795. ATPase, EC 3.6.3.14
   Adenosine 5-diphosphate [chloroplast] + Orthophosphate [chloroplast] + 4 H+, proton [thylakoidLumen] + 0.0328775 prot_G01645 [chloroplast] + 0.0162728 prot_G01651 [chloroplast] + 0.00481268 prot_G01660 [chloroplast] + 0.032 prot_G01770 [chloroplast] + 0.0149979 prot_P56759 [chloroplast] + 0.00568091 prot_P56760 [chloroplast] -> H2O, water [chloroplast] + Adenosine 5-triphosphate [chloroplast] + 3 H+, proton [chloroplast]
   Genes: ATTanz_1_CG10050 and ATTanz_1_CG10060 and ATTanz_1_CG10860 and ATTanz_1_CG10970 and AtCg00130 and AtCg00140
   Rhea 13065, 13066; KEGG R00086; MetaNetX MNXR153054

796. ATPase (reversible), EC 3.6.3.14
   H2O, water [chloroplast] + Adenosine 5-triphosphate [chloroplast] + 3 H+, proton [chloroplast] + 0.0328775 prot_G01645 [chloroplast] + 0.0162728 prot_G01651 [chloroplast] + 0.00481268 prot_G01660 [chloroplast] + 0.032 prot_G01770 [chloroplast] + 0.0149979 prot_P56759 [chloroplast] + 0.00568091 prot_P56760 [chloroplast] -> Adenosine 5-diphosphate [chloroplast] + Orthophosphate [chloroplast] + 4 H+, proton [thylakoidLumen]
   Genes: ATTanz_1_CG10050 and ATTanz_1_CG10060 and ATTanz_1_CG10860 and ATTanz_1_CG10970 and AtCg00130 and AtCg00140
   Rhea 13065, 13066; KEGG R00086; MetaNetX MNXR153054

797. ATPase, EC 3.6.3.14
   Adenosine 5-diphosphate [chloroplast] + Orthophosphate [chloroplast] + 4 H+, proton [thylakoidLumen] + 0.032 prot_G01637 [chloroplast] + 0.0162728 prot_G01651 [chloroplast] + 0.0328775 prot_G01661 [chloroplast] + 0.00481268 prot_G01687 [chloroplast] + 0.0149979 prot_P56759 [chloroplast] + 0.00568091 prot_P56760 [chloroplast] -> H2O, water [chloroplast] + Adenosine 5-triphosphate [chloroplast] + 3 H+, proton [chloroplast]
   Genes: ATTanz_1_CG10060 and ATTanz_1_CG10310 and ATTanz_1_CG10770 and ATTanz_1_CG10780 and AtCg00130 and AtCg00140
   Rhea 13065, 13066; KEGG R00086; MetaNetX MNXR153054

798. ATPase (reversible), EC 3.6.3.14
   H2O, water [chloroplast] + Adenosine 5-triphosphate [chloroplast] + 3 H+, proton [chloroplast] + 0.032 prot_G01637 [chloroplast] + 0.0162728 prot_G01651 [chloroplast] + 0.0328775 prot_G01661 [chloroplast] + 0.00481268 prot_G01687 [chloroplast] + 0.0149979 prot_P56759 [chloroplast] + 0.00568091 prot_P56760 [chloroplast] -> Adenosine 5-diphosphate [chloroplast] + Orthophosphate [chloroplast] + 4 H+, proton [thylakoidLumen]
   Genes: ATTanz_1_CG10060 and ATTanz_1_CG10310 and ATTanz_1_CG10770 and ATTanz_1_CG10780 and AtCg00130 and AtCg00140
   Rhea 13065, 13066; KEGG R00086; MetaNetX MNXR153054

799. ATPase, EC 3.6.3.14
   Adenosine 5-diphosphate [chloroplast] + Orthophosphate [chloroplast] + 4 H+, proton [thylakoidLumen] + 0.032 prot_G01637 [chloroplast] + 0.0162728 prot_G01651 [chloroplast] + 0.0328775 prot_G01680 [chloroplast] + 0.00481268 prot_G01750 [chloroplast] + 0.0149979 prot_P56759 [chloroplast] + 0.00568091 prot_P56760 [chloroplast] -> H2O, water [chloroplast] + Adenosine 5-triphosphate [chloroplast] + 3 H+, proton [chloroplast]
   Genes: ATTanz_1_CG10060 and ATTanz_1_CG10120 and ATTanz_1_CG10780 and ATTanz_1_CG10960 and AtCg00130 and AtCg00140
   Rhea 13065, 13066; KEGG R00086; MetaNetX MNXR153054

800. ATPase (reversible), EC 3.6.3.14
   H2O, water [chloroplast] + Adenosine 5-triphosphate [chloroplast] + 3 H+, proton [chloroplast] + 0.032 prot_G01637 [chloroplast] + 0.0162728 prot_G01651 [chloroplast] + 0.0328775 prot_G01680 [chloroplast] + 0.00481268 prot_G01750 [chloroplast] + 0.0149979 prot_P56759 [chloroplast] + 0.00568091 prot_P56760 [chloroplast] -> Adenosine 5-diphosphate [chloroplast] + Orthophosphate [chloroplast] + 4 H+, proton [thylakoidLumen]
   Genes: ATTanz_1_CG10060 and ATTanz_1_CG10120 and ATTanz_1_CG10780 and ATTanz_1_CG10960 and AtCg00130 and AtCg00140
   Rhea 13065, 13066; KEGG R00086; MetaNetX MNXR153054

801. ATPase, EC 3.6.3.14
   Adenosine 5-diphosphate [chloroplast] + Orthophosphate [chloroplast] + 4 H+, proton [thylakoidLumen] + 0.0328775 prot_G01633 [chloroplast] + 0.00481268 prot_G01750 [chloroplast] + 0.032 prot_G01770 [chloroplast] + 0.0162728 prot_G01787 [chloroplast] + 0.0149979 prot_P56759 [chloroplast] + 0.00568091 prot_P56760 [chloroplast] -> H2O, water [chloroplast] + Adenosine 5-triphosphate [chloroplast] + 3 H+, proton [chloroplast]
   Genes: ATTanz_1_CG10130 and ATTanz_1_CG10450 and ATTanz_1_CG10960 and ATTanz_1_CG10970 and AtCg00130 and AtCg00140
   Rhea 13065, 13066; KEGG R00086; MetaNetX MNXR153054

802. ATPase (reversible), EC 3.6.3.14
   H2O, water [chloroplast] + Adenosine 5-triphosphate [chloroplast] + 3 H+, proton [chloroplast] + 0.0328775 prot_G01633 [chloroplast] + 0.00481268 prot_G01750 [chloroplast] + 0.032 prot_G01770 [chloroplast] + 0.0162728 prot_G01787 [chloroplast] + 0.0149979 prot_P56759 [chloroplast] + 0.00568091 prot_P56760 [chloroplast] -> Adenosine 5-diphosphate [chloroplast] + Orthophosphate [chloroplast] + 4 H+, proton [thylakoidLumen]
   Genes: ATTanz_1_CG10130 and ATTanz_1_CG10450 and ATTanz_1_CG10960 and ATTanz_1_CG10970 and AtCg00130 and AtCg00140
   Rhea 13065, 13066; KEGG R00086; MetaNetX MNXR153054

803. ATPase, EC 3.6.3.14
   Adenosine 5-diphosphate [chloroplast] + Orthophosphate [chloroplast] + 4 H+, proton [thylakoidLumen] + 0.0162728 prot_G01651 [chloroplast] + 0.0328775 prot_G01680 [chloroplast] + 0.00481268 prot_G01687 [chloroplast] + 0.032 prot_G01770 [chloroplast] + 0.0149979 prot_P56759 [chloroplast] + 0.00568091 prot_P56760 [chloroplast] -> H2O, water [chloroplast] + Adenosine 5-triphosphate [chloroplast] + 3 H+, proton [chloroplast]
   Genes: ATTanz_1_CG10060 and ATTanz_1_CG10120 and ATTanz_1_CG10770 and ATTanz_1_CG10970 and AtCg00130 and AtCg00140
   Rhea 13065, 13066; KEGG R00086; MetaNetX MNXR153054

804. ATPase (reversible), EC 3.6.3.14
   H2O, water [chloroplast] + Adenosine 5-triphosphate [chloroplast] + 3 H+, proton [chloroplast] + 0.0162728 prot_G01651 [chloroplast] + 0.0328775 prot_G01680 [chloroplast] + 0.00481268 prot_G01687 [chloroplast] + 0.032 prot_G01770 [chloroplast] + 0.0149979 prot_P56759 [chloroplast] + 0.00568091 prot_P56760 [chloroplast] -> Adenosine 5-diphosphate [chloroplast] + Orthophosphate [chloroplast] + 4 H+, proton [thylakoidLumen]
   Genes: ATTanz_1_CG10060 and ATTanz_1_CG10120 and ATTanz_1_CG10770 and ATTanz_1_CG10970 and AtCg00130 and AtCg00140
   Rhea 13065, 13066; KEGG R00086; MetaNetX MNXR153054

805. ATPase, EC 3.6.3.14
   Adenosine 5-diphosphate [chloroplast] + Orthophosphate [chloroplast] + 4 H+, proton [thylakoidLumen] + 0.032 prot_G01637 [chloroplast] + 0.0328775 prot_G01645 [chloroplast] + 0.00481268 prot_G01687 [chloroplast] + 0.0162728 prot_G01781 [chloroplast] + 0.0149979 prot_P56759 [chloroplast] + 0.00568091 prot_P56760 [chloroplast] -> H2O, water [chloroplast] + Adenosine 5-triphosphate [chloroplast] + 3 H+, proton [chloroplast]
   Genes: ATTanz_1_CG10050 and ATTanz_1_CG10320 and ATTanz_1_CG10770 and ATTanz_1_CG10780 and AtCg00130 and AtCg00140
   Rhea 13065, 13066; KEGG R00086; MetaNetX MNXR153054

806. ATPase (reversible), EC 3.6.3.14
   H2O, water [chloroplast] + Adenosine 5-triphosphate [chloroplast] + 3 H+, proton [chloroplast] + 0.032 prot_G01637 [chloroplast] + 0.0328775 prot_G01645 [chloroplast] + 0.00481268 prot_G01687 [chloroplast] + 0.0162728 prot_G01781 [chloroplast] + 0.0149979 prot_P56759 [chloroplast] + 0.00568091 prot_P56760 [chloroplast] -> Adenosine 5-diphosphate [chloroplast] + Orthophosphate [chloroplast] + 4 H+, proton [thylakoidLumen]
   Genes: ATTanz_1_CG10050 and ATTanz_1_CG10320 and ATTanz_1_CG10770 and ATTanz_1_CG10780 and AtCg00130 and AtCg00140
   Rhea 13065, 13066; KEGG R00086; MetaNetX MNXR153054

807. ATPase, EC 3.6.3.14
   Adenosine 5-diphosphate [chloroplast] + Orthophosphate [chloroplast] + 4 H+, proton [thylakoidLumen] + 0.032 prot_G01637 [chloroplast] + 0.0328775 prot_G01645 [chloroplast] + 0.00481268 prot_G01750 [chloroplast] + 0.0162728 prot_G01787 [chloroplast] + 0.0149979 prot_P56759 [chloroplast] + 0.00568091 prot_P56760 [chloroplast] -> H2O, water [chloroplast] + Adenosine 5-triphosphate [chloroplast] + 3 H+, proton [chloroplast]
   Genes: ATTanz_1_CG10050 and ATTanz_1_CG10130 and ATTanz_1_CG10780 and ATTanz_1_CG10960 and AtCg00130 and AtCg00140
   Rhea 13065, 13066; KEGG R00086; MetaNetX MNXR153054

808. ATPase (reversible), EC 3.6.3.14
   H2O, water [chloroplast] + Adenosine 5-triphosphate [chloroplast] + 3 H+, proton [chloroplast] + 0.032 prot_G01637 [chloroplast] + 0.0328775 prot_G01645 [chloroplast] + 0.00481268 prot_G01750 [chloroplast] + 0.0162728 prot_G01787 [chloroplast] + 0.0149979 prot_P56759 [chloroplast] + 0.00568091 prot_P56760 [chloroplast] -> Adenosine 5-diphosphate [chloroplast] + Orthophosphate [chloroplast] + 4 H+, proton [thylakoidLumen]
   Genes: ATTanz_1_CG10050 and ATTanz_1_CG10130 and ATTanz_1_CG10780 and ATTanz_1_CG10960 and AtCg00130 and AtCg00140
   Rhea 13065, 13066; KEGG R00086; MetaNetX MNXR153054

809. ATPase, EC 3.6.3.14
   Adenosine 5-diphosphate [chloroplast] + Orthophosphate [chloroplast] + 4 H+, proton [thylakoidLumen] + 0.0328775 prot_G01645 [chloroplast] + 0.00481268 prot_G01687 [chloroplast] + 0.032 prot_G01770 [chloroplast] + 0.0162728 prot_G01787 [chloroplast] + 0.0149979 prot_P56759 [chloroplast] + 0.00568091 prot_P56760 [chloroplast] -> H2O, water [chloroplast] + Adenosine 5-triphosphate [chloroplast] + 3 H+, proton [chloroplast]
   Genes: ATTanz_1_CG10050 and ATTanz_1_CG10130 and ATTanz_1_CG10770 and ATTanz_1_CG10970 and AtCg00130 and AtCg00140
   Rhea 13065, 13066; KEGG R00086; MetaNetX MNXR153054

810. ATPase (reversible), EC 3.6.3.14
   H2O, water [chloroplast] + Adenosine 5-triphosphate [chloroplast] + 3 H+, proton [chloroplast] + 0.0328775 prot_G01645 [chloroplast] + 0.00481268 prot_G01687 [chloroplast] + 0.032 prot_G01770 [chloroplast] + 0.0162728 prot_G01787 [chloroplast] + 0.0149979 prot_P56759 [chloroplast] + 0.00568091 prot_P56760 [chloroplast] -> Adenosine 5-diphosphate [chloroplast] + Orthophosphate [chloroplast] + 4 H+, proton [thylakoidLumen]
   Genes: ATTanz_1_CG10050 and ATTanz_1_CG10130 and ATTanz_1_CG10770 and ATTanz_1_CG10970 and AtCg00130 and AtCg00140
   Rhea 13065, 13066; KEGG R00086; MetaNetX MNXR153054

811. ATPase, EC 3.6.3.14
   Adenosine 5-diphosphate [chloroplast] + Orthophosphate [chloroplast] + 4 H+, proton [thylakoidLumen] + 0.0328775 prot_G01572 [chloroplast] + 0.00481268 prot_G01758 [chloroplast] + 0.0162728 prot_G01766 [chloroplast] + 0.032 prot_G01773 [chloroplast] + 0.0149979 prot_P56759 [chloroplast] + 0.00568091 prot_P56760 [chloroplast] -> H2O, water [chloroplast] + Adenosine 5-triphosphate [chloroplast] + 3 H+, proton [chloroplast]
   Genes: ATTanz_1_CG10210 and ATTanz_1_CG10370 and ATTanz_1_CG10660 and ATTanz_1_CG10670 and AtCg00130 and AtCg00140
   Rhea 13065, 13066; KEGG R00086; MetaNetX MNXR153054

812. ATPase (reversible), EC 3.6.3.14
   H2O, water [chloroplast] + Adenosine 5-triphosphate [chloroplast] + 3 H+, proton [chloroplast] + 0.0328775 prot_G01572 [chloroplast] + 0.00481268 prot_G01758 [chloroplast] + 0.0162728 prot_G01766 [chloroplast] + 0.032 prot_G01773 [chloroplast] + 0.0149979 prot_P56759 [chloroplast] + 0.00568091 prot_P56760 [chloroplast] -> Adenosine 5-diphosphate [chloroplast] + Orthophosphate [chloroplast] + 4 H+, proton [thylakoidLumen]
   Genes: ATTanz_1_CG10210 and ATTanz_1_CG10370 and ATTanz_1_CG10660 and ATTanz_1_CG10670 and AtCg00130 and AtCg00140
   Rhea 13065, 13066; KEGG R00086; MetaNetX MNXR153054

813. ATPase, EC 3.6.3.14
   Adenosine 5-diphosphate [chloroplast] + Orthophosphate [chloroplast] + 4 H+, proton [thylakoidLumen] + 0.0328775 prot_G01681 [chloroplast] + 0.00481268 prot_G01758 [chloroplast] + 0.0162728 prot_G01762 [chloroplast] + 0.032 prot_G01773 [chloroplast] + 0.0149979 prot_P56759 [chloroplast] + 0.00568091 prot_P56760 [chloroplast] -> H2O, water [chloroplast] + Adenosine 5-triphosphate [chloroplast] + 3 H+, proton [chloroplast]
   Genes: ATTanz_1_CG10200 and ATTanz_1_CG10380 and ATTanz_1_CG10660 and ATTanz_1_CG10670 and AtCg00130 and AtCg00140
   Rhea 13065, 13066; KEGG R00086; MetaNetX MNXR153054

814. ATPase (reversible), EC 3.6.3.14
   H2O, water [chloroplast] + Adenosine 5-triphosphate [chloroplast] + 3 H+, proton [chloroplast] + 0.0328775 prot_G01681 [chloroplast] + 0.00481268 prot_G01758 [chloroplast] + 0.0162728 prot_G01762 [chloroplast] + 0.032 prot_G01773 [chloroplast] + 0.0149979 prot_P56759 [chloroplast] + 0.00568091 prot_P56760 [chloroplast] -> Adenosine 5-diphosphate [chloroplast] + Orthophosphate [chloroplast] + 4 H+, proton [thylakoidLumen]
   Genes: ATTanz_1_CG10200 and ATTanz_1_CG10380 and ATTanz_1_CG10660 and ATTanz_1_CG10670 and AtCg00130 and AtCg00140
   Rhea 13065, 13066; KEGG R00086; MetaNetX MNXR153054

815. ATPase, EC 3.6.3.14
   Adenosine 5-diphosphate [chloroplast] + Orthophosphate [chloroplast] + 4 H+, proton [thylakoidLumen] + 0.0328775 prot_G01633 [chloroplast] + 0.00481268 prot_G01758 [chloroplast] + 0.032 prot_G01773 [chloroplast] + 0.0162728 prot_G01787 [chloroplast] + 0.0149979 prot_P56759 [chloroplast] + 0.00568091 prot_P56760 [chloroplast] -> H2O, water [chloroplast] + Adenosine 5-triphosphate [chloroplast] + 3 H+, proton [chloroplast]
   Genes: ATTanz_1_CG10130 and ATTanz_1_CG10450 and ATTanz_1_CG10660 and ATTanz_1_CG10670 and AtCg00130 and AtCg00140
   Rhea 13065, 13066; KEGG R00086; MetaNetX MNXR153054

816. ATPase (reversible), EC 3.6.3.14
   H2O, water [chloroplast] + Adenosine 5-triphosphate [chloroplast] + 3 H+, proton [chloroplast] + 0.0328775 prot_G01633 [chloroplast] + 0.00481268 prot_G01758 [chloroplast] + 0.032 prot_G01773 [chloroplast] + 0.0162728 prot_G01787 [chloroplast] + 0.0149979 prot_P56759 [chloroplast] + 0.00568091 prot_P56760 [chloroplast] -> Adenosine 5-diphosphate [chloroplast] + Orthophosphate [chloroplast] + 4 H+, proton [thylakoidLumen]
   Genes: ATTanz_1_CG10130 and ATTanz_1_CG10450 and ATTanz_1_CG10660 and ATTanz_1_CG10670 and AtCg00130 and AtCg00140
   Rhea 13065, 13066; KEGG R00086; MetaNetX MNXR153054

817. ATPase, EC 3.6.3.14
   Adenosine 5-diphosphate [chloroplast] + Orthophosphate [chloroplast] + 4 H+, proton [thylakoidLumen] + 0.0162728 prot_G01615 [chloroplast] + 0.0328775 prot_G01680 [chloroplast] + 0.00481268 prot_G01758 [chloroplast] + 0.032 prot_G01773 [chloroplast] + 0.0149979 prot_P56759 [chloroplast] + 0.00568091 prot_P56760 [chloroplast] -> H2O, water [chloroplast] + Adenosine 5-triphosphate [chloroplast] + 3 H+, proton [chloroplast]
   Genes: ATTanz_1_CG10120 and ATTanz_1_CG10460 and ATTanz_1_CG10660 and ATTanz_1_CG10670 and AtCg00130 and AtCg00140
   Rhea 13065, 13066; KEGG R00086; MetaNetX MNXR153054

818. ATPase (reversible), EC 3.6.3.14
   H2O, water [chloroplast] + Adenosine 5-triphosphate [chloroplast] + 3 H+, proton [chloroplast] + 0.0162728 prot_G01615 [chloroplast] + 0.0328775 prot_G01680 [chloroplast] + 0.00481268 prot_G01758 [chloroplast] + 0.032 prot_G01773 [chloroplast] + 0.0149979 prot_P56759 [chloroplast] + 0.00568091 prot_P56760 [chloroplast] -> Adenosine 5-diphosphate [chloroplast] + Orthophosphate [chloroplast] + 4 H+, proton [thylakoidLumen]
   Genes: ATTanz_1_CG10120 and ATTanz_1_CG10460 and ATTanz_1_CG10660 and ATTanz_1_CG10670 and AtCg00130 and AtCg00140
   Rhea 13065, 13066; KEGG R00086; MetaNetX MNXR153054

819. ATPase, EC 3.6.3.14
   Adenosine 5-diphosphate [chloroplast] + Orthophosphate [chloroplast] + 4 H+, proton [thylakoidLumen] + 0.032 prot_G01612 [chloroplast] + 0.0162728 prot_G01651 [chloroplast] + 0.00481268 prot_G01660 [chloroplast] + 0.0328775 prot_G01680 [chloroplast] + 0.0149979 prot_P56759 [chloroplast] + 0.00568091 prot_P56760 [chloroplast] -> H2O, water [chloroplast] + Adenosine 5-triphosphate [chloroplast] + 3 H+, proton [chloroplast]
   Genes: ATTanz_1_CG10060 and ATTanz_1_CG10120 and ATTanz_1_CG10860 and ATTanz_1_CG10870 and AtCg00130 and AtCg00140
   Rhea 13065, 13066; KEGG R00086; MetaNetX MNXR153054

820. ATPase (reversible), EC 3.6.3.14
   H2O, water [chloroplast] + Adenosine 5-triphosphate [chloroplast] + 3 H+, proton [chloroplast] + 0.032 prot_G01612 [chloroplast] + 0.0162728 prot_G01651 [chloroplast] + 0.00481268 prot_G01660 [chloroplast] + 0.0328775 prot_G01680 [chloroplast] + 0.0149979 prot_P56759 [chloroplast] + 0.00568091 prot_P56760 [chloroplast] -> Adenosine 5-diphosphate [chloroplast] + Orthophosphate [chloroplast] + 4 H+, proton [thylakoidLumen]
   Genes: ATTanz_1_CG10060 and ATTanz_1_CG10120 and ATTanz_1_CG10860 and ATTanz_1_CG10870 and AtCg00130 and AtCg00140
   Rhea 13065, 13066; KEGG R00086; MetaNetX MNXR153054

821. ATPase, EC 3.6.3.14
   Adenosine 5-diphosphate [chloroplast] + Orthophosphate [chloroplast] + 4 H+, proton [thylakoidLumen] + 0.032 prot_G01612 [chloroplast] + 0.0328775 prot_G01645 [chloroplast] + 0.00481268 prot_G01660 [chloroplast] + 0.0162728 prot_G01787 [chloroplast] + 0.0149979 prot_P56759 [chloroplast] + 0.00568091 prot_P56760 [chloroplast] -> H2O, water [chloroplast] + Adenosine 5-triphosphate [chloroplast] + 3 H+, proton [chloroplast]
   Genes: ATTanz_1_CG10050 and ATTanz_1_CG10130 and ATTanz_1_CG10860 and ATTanz_1_CG10870 and AtCg00130 and AtCg00140
   Rhea 13065, 13066; KEGG R00086; MetaNetX MNXR153054

822. ATPase (reversible), EC 3.6.3.14
   H2O, water [chloroplast] + Adenosine 5-triphosphate [chloroplast] + 3 H+, proton [chloroplast] + 0.032 prot_G01612 [chloroplast] + 0.0328775 prot_G01645 [chloroplast] + 0.00481268 prot_G01660 [chloroplast] + 0.0162728 prot_G01787 [chloroplast] + 0.0149979 prot_P56759 [chloroplast] + 0.00568091 prot_P56760 [chloroplast] -> Adenosine 5-diphosphate [chloroplast] + Orthophosphate [chloroplast] + 4 H+, proton [thylakoidLumen]
   Genes: ATTanz_1_CG10050 and ATTanz_1_CG10130 and ATTanz_1_CG10860 and ATTanz_1_CG10870 and AtCg00130 and AtCg00140
   Rhea 13065, 13066; KEGG R00086; MetaNetX MNXR153054

823. ATPase, EC 3.6.3.14
   Adenosine 5-diphosphate [chloroplast] + Orthophosphate [chloroplast] + 4 H+, proton [thylakoidLumen] + 0.0162728 prot_G01615 [chloroplast] + 0.0328775 prot_G01680 [chloroplast] + 0.00481268 prot_G01750 [chloroplast] + 0.032 prot_G01770 [chloroplast] + 0.0149979 prot_P56759 [chloroplast] + 0.00568091 prot_P56760 [chloroplast] -> H2O, water [chloroplast] + Adenosine 5-triphosphate [chloroplast] + 3 H+, proton [chloroplast]
   Genes: ATTanz_1_CG10120 and ATTanz_1_CG10460 and ATTanz_1_CG10960 and ATTanz_1_CG10970 and AtCg00130 and AtCg00140
   Rhea 13065, 13066; KEGG R00086; MetaNetX MNXR153054

824. ATPase (reversible), EC 3.6.3.14
   H2O, water [chloroplast] + Adenosine 5-triphosphate [chloroplast] + 3 H+, proton [chloroplast] + 0.0162728 prot_G01615 [chloroplast] + 0.0328775 prot_G01680 [chloroplast] + 0.00481268 prot_G01750 [chloroplast] + 0.032 prot_G01770 [chloroplast] + 0.0149979 prot_P56759 [chloroplast] + 0.00568091 prot_P56760 [chloroplast] -> Adenosine 5-diphosphate [chloroplast] + Orthophosphate [chloroplast] + 4 H+, proton [thylakoidLumen]
   Genes: ATTanz_1_CG10120 and ATTanz_1_CG10460 and ATTanz_1_CG10960 and ATTanz_1_CG10970 and AtCg00130 and AtCg00140
   Rhea 13065, 13066; KEGG R00086; MetaNetX MNXR153054

825. ATPase, EC 3.6.3.14
   Adenosine 5-diphosphate [chloroplast] + Orthophosphate [chloroplast] + 4 H+, proton [thylakoidLumen] + 0.0162728 prot_G01651 [chloroplast] + 0.00481268 prot_G01660 [chloroplast] + 0.0328775 prot_G01661 [chloroplast] + 0.032 prot_G01773 [chloroplast] + 0.0149979 prot_P56759 [chloroplast] + 0.00568091 prot_P56760 [chloroplast] -> H2O, water [chloroplast] + Adenosine 5-triphosphate [chloroplast] + 3 H+, proton [chloroplast]
   Genes: ATTanz_1_CG10060 and ATTanz_1_CG10310 and ATTanz_1_CG10670 and ATTanz_1_CG10860 and AtCg00130 and AtCg00140
   Rhea 13065, 13066; KEGG R00086; MetaNetX MNXR153054

826. ATPase (reversible), EC 3.6.3.14
   H2O, water [chloroplast] + Adenosine 5-triphosphate [chloroplast] + 3 H+, proton [chloroplast] + 0.0162728 prot_G01651 [chloroplast] + 0.00481268 prot_G01660 [chloroplast] + 0.0328775 prot_G01661 [chloroplast] + 0.032 prot_G01773 [chloroplast] + 0.0149979 prot_P56759 [chloroplast] + 0.00568091 prot_P56760 [chloroplast] -> Adenosine 5-diphosphate [chloroplast] + Orthophosphate [chloroplast] + 4 H+, proton [thylakoidLumen]
   Genes: ATTanz_1_CG10060 and ATTanz_1_CG10310 and ATTanz_1_CG10670 and ATTanz_1_CG10860 and AtCg00130 and AtCg00140
   Rhea 13065, 13066; KEGG R00086; MetaNetX MNXR153054

827. ATPase, EC 3.6.3.14
   Adenosine 5-diphosphate [chloroplast] + Orthophosphate [chloroplast] + 4 H+, proton [thylakoidLumen] + 0.032 prot_G01612 [chloroplast] + 0.0162728 prot_G01651 [chloroplast] + 0.0328775 prot_G01661 [chloroplast] + 0.00481268 prot_G01758 [chloroplast] + 0.0149979 prot_P56759 [chloroplast] + 0.00568091 prot_P56760 [chloroplast] -> H2O, water [chloroplast] + Adenosine 5-triphosphate [chloroplast] + 3 H+, proton [chloroplast]
   Genes: ATTanz_1_CG10060 and ATTanz_1_CG10310 and ATTanz_1_CG10660 and ATTanz_1_CG10870 and AtCg00130 and AtCg00140
   Rhea 13065, 13066; KEGG R00086; MetaNetX MNXR153054

828. ATPase (reversible), EC 3.6.3.14
   H2O, water [chloroplast] + Adenosine 5-triphosphate [chloroplast] + 3 H+, proton [chloroplast] + 0.032 prot_G01612 [chloroplast] + 0.0162728 prot_G01651 [chloroplast] + 0.0328775 prot_G01661 [chloroplast] + 0.00481268 prot_G01758 [chloroplast] + 0.0149979 prot_P56759 [chloroplast] + 0.00568091 prot_P56760 [chloroplast] -> Adenosine 5-diphosphate [chloroplast] + Orthophosphate [chloroplast] + 4 H+, proton [thylakoidLumen]
   Genes: ATTanz_1_CG10060 and ATTanz_1_CG10310 and ATTanz_1_CG10660 and ATTanz_1_CG10870 and AtCg00130 and AtCg00140
   Rhea 13065, 13066; KEGG R00086; MetaNetX MNXR153054

829. ATPase, EC 3.6.3.14
   Adenosine 5-diphosphate [chloroplast] + Orthophosphate [chloroplast] + 4 H+, proton [thylakoidLumen] + 0.032 prot_G01637 [chloroplast] + 0.0162728 prot_G01651 [chloroplast] + 0.00481268 prot_G01660 [chloroplast] + 0.0328775 prot_G01681 [chloroplast] + 0.0149979 prot_P56759 [chloroplast] + 0.00568091 prot_P56760 [chloroplast] -> H2O, water [chloroplast] + Adenosine 5-triphosphate [chloroplast] + 3 H+, proton [chloroplast]
   Genes: ATTanz_1_CG10060 and ATTanz_1_CG10200 and ATTanz_1_CG10780 and ATTanz_1_CG10860 and AtCg00130 and AtCg00140
   Rhea 13065, 13066; KEGG R00086; MetaNetX MNXR153054

830. ATPase (reversible), EC 3.6.3.14
   H2O, water [chloroplast] + Adenosine 5-triphosphate [chloroplast] + 3 H+, proton [chloroplast] + 0.032 prot_G01637 [chloroplast] + 0.0162728 prot_G01651 [chloroplast] + 0.00481268 prot_G01660 [chloroplast] + 0.0328775 prot_G01681 [chloroplast] + 0.0149979 prot_P56759 [chloroplast] + 0.00568091 prot_P56760 [chloroplast] -> Adenosine 5-diphosphate [chloroplast] + Orthophosphate [chloroplast] + 4 H+, proton [thylakoidLumen]
   Genes: ATTanz_1_CG10060 and ATTanz_1_CG10200 and ATTanz_1_CG10780 and ATTanz_1_CG10860 and AtCg00130 and AtCg00140
   Rhea 13065, 13066; KEGG R00086; MetaNetX MNXR153054

831. ATPase, EC 3.6.3.14
   Adenosine 5-diphosphate [chloroplast] + Orthophosphate [chloroplast] + 4 H+, proton [thylakoidLumen] + 0.032 prot_G01612 [chloroplast] + 0.0162728 prot_G01651 [chloroplast] + 0.0328775 prot_G01681 [chloroplast] + 0.00481268 prot_G01687 [chloroplast] + 0.0149979 prot_P56759 [chloroplast] + 0.00568091 prot_P56760 [chloroplast] -> H2O, water [chloroplast] + Adenosine 5-triphosphate [chloroplast] + 3 H+, proton [chloroplast]
   Genes: ATTanz_1_CG10060 and ATTanz_1_CG10200 and ATTanz_1_CG10770 and ATTanz_1_CG10870 and AtCg00130 and AtCg00140
   Rhea 13065, 13066; KEGG R00086; MetaNetX MNXR153054

832. ATPase (reversible), EC 3.6.3.14
   H2O, water [chloroplast] + Adenosine 5-triphosphate [chloroplast] + 3 H+, proton [chloroplast] + 0.032 prot_G01612 [chloroplast] + 0.0162728 prot_G01651 [chloroplast] + 0.0328775 prot_G01681 [chloroplast] + 0.00481268 prot_G01687 [chloroplast] + 0.0149979 prot_P56759 [chloroplast] + 0.00568091 prot_P56760 [chloroplast] -> Adenosine 5-diphosphate [chloroplast] + Orthophosphate [chloroplast] + 4 H+, proton [thylakoidLumen]
   Genes: ATTanz_1_CG10060 and ATTanz_1_CG10200 and ATTanz_1_CG10770 and ATTanz_1_CG10870 and AtCg00130 and AtCg00140
   Rhea 13065, 13066; KEGG R00086; MetaNetX MNXR153054

833. ATPase, EC 3.6.3.14
   Adenosine 5-diphosphate [chloroplast] + Orthophosphate [chloroplast] + 4 H+, proton [thylakoidLumen] + 0.0328775 prot_G01645 [chloroplast] + 0.00481268 prot_G01660 [chloroplast] + 0.032 prot_G01773 [chloroplast] + 0.0162728 prot_G01781 [chloroplast] + 0.0149979 prot_P56759 [chloroplast] + 0.00568091 prot_P56760 [chloroplast] -> H2O, water [chloroplast] + Adenosine 5-triphosphate [chloroplast] + 3 H+, proton [chloroplast]
   Genes: ATTanz_1_CG10050 and ATTanz_1_CG10320 and ATTanz_1_CG10670 and ATTanz_1_CG10860 and AtCg00130 and AtCg00140
   Rhea 13065, 13066; KEGG R00086; MetaNetX MNXR153054

834. ATPase (reversible), EC 3.6.3.14
   H2O, water [chloroplast] + Adenosine 5-triphosphate [chloroplast] + 3 H+, proton [chloroplast] + 0.0328775 prot_G01645 [chloroplast] + 0.00481268 prot_G01660 [chloroplast] + 0.032 prot_G01773 [chloroplast] + 0.0162728 prot_G01781 [chloroplast] + 0.0149979 prot_P56759 [chloroplast] + 0.00568091 prot_P56760 [chloroplast] -> Adenosine 5-diphosphate [chloroplast] + Orthophosphate [chloroplast] + 4 H+, proton [thylakoidLumen]
   Genes: ATTanz_1_CG10050 and ATTanz_1_CG10320 and ATTanz_1_CG10670 and ATTanz_1_CG10860 and AtCg00130 and AtCg00140
   Rhea 13065, 13066; KEGG R00086; MetaNetX MNXR153054

835. ATPase, EC 3.6.3.14
   Adenosine 5-diphosphate [chloroplast] + Orthophosphate [chloroplast] + 4 H+, proton [thylakoidLumen] + 0.032 prot_G01612 [chloroplast] + 0.0328775 prot_G01645 [chloroplast] + 0.00481268 prot_G01758 [chloroplast] + 0.0162728 prot_G01781 [chloroplast] + 0.0149979 prot_P56759 [chloroplast] + 0.00568091 prot_P56760 [chloroplast] -> H2O, water [chloroplast] + Adenosine 5-triphosphate [chloroplast] + 3 H+, proton [chloroplast]
   Genes: ATTanz_1_CG10050 and ATTanz_1_CG10320 and ATTanz_1_CG10660 and ATTanz_1_CG10870 and AtCg00130 and AtCg00140
   Rhea 13065, 13066; KEGG R00086; MetaNetX MNXR153054

836. ATPase (reversible), EC 3.6.3.14
   H2O, water [chloroplast] + Adenosine 5-triphosphate [chloroplast] + 3 H+, proton [chloroplast] + 0.032 prot_G01612 [chloroplast] + 0.0328775 prot_G01645 [chloroplast] + 0.00481268 prot_G01758 [chloroplast] + 0.0162728 prot_G01781 [chloroplast] + 0.0149979 prot_P56759 [chloroplast] + 0.00568091 prot_P56760 [chloroplast] -> Adenosine 5-diphosphate [chloroplast] + Orthophosphate [chloroplast] + 4 H+, proton [thylakoidLumen]
   Genes: ATTanz_1_CG10050 and ATTanz_1_CG10320 and ATTanz_1_CG10660 and ATTanz_1_CG10870 and AtCg00130 and AtCg00140
   Rhea 13065, 13066; KEGG R00086; MetaNetX MNXR153054

837. ATPase, EC 3.6.3.14
   Adenosine 5-diphosphate [chloroplast] + Orthophosphate [chloroplast] + 4 H+, proton [thylakoidLumen] + 0.032 prot_G01637 [chloroplast] + 0.0328775 prot_G01645 [chloroplast] + 0.00481268 prot_G01660 [chloroplast] + 0.0162728 prot_G01766 [chloroplast] + 0.0149979 prot_P56759 [chloroplast] + 0.00568091 prot_P56760 [chloroplast] -> H2O, water [chloroplast] + Adenosine 5-triphosphate [chloroplast] + 3 H+, proton [chloroplast]
   Genes: ATTanz_1_CG10050 and ATTanz_1_CG10210 and ATTanz_1_CG10780 and ATTanz_1_CG10860 and AtCg00130 and AtCg00140
   Rhea 13065, 13066; KEGG R00086; MetaNetX MNXR153054

838. ATPase (reversible), EC 3.6.3.14
   H2O, water [chloroplast] + Adenosine 5-triphosphate [chloroplast] + 3 H+, proton [chloroplast] + 0.032 prot_G01637 [chloroplast] + 0.0328775 prot_G01645 [chloroplast] + 0.00481268 prot_G01660 [chloroplast] + 0.0162728 prot_G01766 [chloroplast] + 0.0149979 prot_P56759 [chloroplast] + 0.00568091 prot_P56760 [chloroplast] -> Adenosine 5-diphosphate [chloroplast] + Orthophosphate [chloroplast] + 4 H+, proton [thylakoidLumen]
   Genes: ATTanz_1_CG10050 and ATTanz_1_CG10210 and ATTanz_1_CG10780 and ATTanz_1_CG10860 and AtCg00130 and AtCg00140
   Rhea 13065, 13066; KEGG R00086; MetaNetX MNXR153054

839. ATPase, EC 3.6.3.14
   Adenosine 5-diphosphate [chloroplast] + Orthophosphate [chloroplast] + 4 H+, proton [thylakoidLumen] + 0.032 prot_G01612 [chloroplast] + 0.0328775 prot_G01645 [chloroplast] + 0.00481268 prot_G01687 [chloroplast] + 0.0162728 prot_G01766 [chloroplast] + 0.0149979 prot_P56759 [chloroplast] + 0.00568091 prot_P56760 [chloroplast] -> H2O, water [chloroplast] + Adenosine 5-triphosphate [chloroplast] + 3 H+, proton [chloroplast]
   Genes: ATTanz_1_CG10050 and ATTanz_1_CG10210 and ATTanz_1_CG10770 and ATTanz_1_CG10870 and AtCg00130 and AtCg00140
   Rhea 13065, 13066; KEGG R00086; MetaNetX MNXR153054

840. ATPase (reversible), EC 3.6.3.14
   H2O, water [chloroplast] + Adenosine 5-triphosphate [chloroplast] + 3 H+, proton [chloroplast] + 0.032 prot_G01612 [chloroplast] + 0.0328775 prot_G01645 [chloroplast] + 0.00481268 prot_G01687 [chloroplast] + 0.0162728 prot_G01766 [chloroplast] + 0.0149979 prot_P56759 [chloroplast] + 0.00568091 prot_P56760 [chloroplast] -> Adenosine 5-diphosphate [chloroplast] + Orthophosphate [chloroplast] + 4 H+, proton [thylakoidLumen]
   Genes: ATTanz_1_CG10050 and ATTanz_1_CG10210 and ATTanz_1_CG10770 and ATTanz_1_CG10870 and AtCg00130 and AtCg00140
   Rhea 13065, 13066; KEGG R00086; MetaNetX MNXR153054

Subsystem: Lightreactions